1292.160 (emmamglass/PATHGENN): Terpenoid backbone biosynthesis
Organism: Staphylococcus warneri
13 reactions and 11 genes.
The model file names no subsystems; reactions are grouped by the subsystem or pathway that their identifiers have in BiGG, VMH, KEGG or MetaCyc, so a group may be only a fragment of its pathway.
The model names genes by KEGG entries, such as swa:A284_01735. These are probably homologs, not this organism's own genes.

1. Hydroxymethylglutaryl-Coa Reductase, EC 1.1.1.88
   Mevalonic acid + 2 NAD + CoA <=> HMG-CoA + 2 NADH + 2 H+  (cytosol)
   Genes: swa:A284_01735

2. (E)-4-hydroxy-3-methylbut-2-en-1-yl diphosphate reductase, EC 1.17.1.2
   1-Hydroxy-2-methyl-2-butenyl 4-diphosphate + NADH + H+ => DMAPP + H2O + NAD  (cytosol)
   Genes: piv:NCTC13079_00754 or sth:STH1670

3. (2E,6E)-farnesyl diphosphate synthetase, EC 2.5.1.1
   Isopentenyldiphosphate + DMAPP => PPi + H+ + Geranyldiphosphate  (cytosol)
   Genes: swa:A284_06125

4. (2E,6E)-farnesyl diphosphate synthase, EC 2.5.1.10
   Geranyldiphosphate + Isopentenyldiphosphate => PPi + H+ + Farnesyldiphosphate  (cytosol)
   Genes: swa:A284_06125

5. Heppp Synthase, EC 2.5.1.30
   4 Isopentenyldiphosphate + Farnesyldiphosphate => all-trans-Heptaprenyl diphosphate + 4 PPi + 4 H+  (cytosol)
   Genes: sdo:SD1155_09465

6. Trans,Trans-Farnesyl-Diphosphate:Isopentenyl-Diphosphate Farnesyltranstransferase, EC 2.5.1.29
   Isopentenyldiphosphate + Farnesyldiphosphate => PPi + H+ + Geranylgeranyl diphosphate  (cytosol)
   Genes: swa:A284_06125

7. Hexaprenyl-Diphosphate Synthase [(2E,6E)-Farnesyl-Diphosphate Specific], EC 2.5.1.83
   3 Isopentenyldiphosphate + Farnesyldiphosphate => all-trans-Hexaprenyl diphosphate + 3 PPi + 3 H+  (cytosol)
   Genes: ag:BAA25266

8. Isopentenylpyrophosphate Isomerase, EC 5.3.3.2
   Isopentenyldiphosphate <=> DMAPP  (cytosol)
   Genes: swa:A284_02780

9. (E)-4-hydroxy-3-methylbut-2-en-1-yl diphosphate reductase, EC 1.17.1.2
   NADPH + H+ + 1-Hydroxy-2-methyl-2-butenyl 4-diphosphate => H2O + NADP + Isopentenyldiphosphate  (cytosol)
   Genes: piv:NCTC13079_00754 or sth:STH1670

10. Di-Trans,Poly-Cis-Decaprenyl-Diphosphate:Isopentenyl-Diphosphate, EC 2.5.1.31
   trans,trans,cis-Geranylgeranyl diphosphate + 7 Isopentenyldiphosphate => 7 PPi + 7 H+ + Bactoprenyl diphosphate  (cytosol)
   Genes: swa:A284_07320

11. Cdp-Me Kinase, EC 2.7.1.148
   4--cytidine5-diphospho-2-C-methyl-D-erythritol + ATP <=> 2-phospho-4--cytidine5-diphospho-2-C-methyl-D-erythritol + ADP + H+  (cytosol)
   Genes: sdo:SD1155_05160

12. Atp:(R)-5-Phosphomevalonate Phosphotransferase, EC 2.7.4.2
   5-phosphomevalonate + ATP + H+ <=> 5-diphosphomevalonate + ADP  (cytosol)
   Genes: sdo:SD1155_05735

13. Atp:(R)-5-Diphosphomevalonate Carboxy-Lyase (Adding Atp; Isopentenyl-Diphosphate-Forming), EC 4.1.1.33
   5-diphosphomevalonate + ATP => Isopentenyldiphosphate + ADP + Phosphate + CO2  (cytosol)
   Genes: sdo:SD1155_05730

Genes: swa:A284_01735, sdo:SD1155_09465, piv:NCTC13079_00754, sth:STH1670, sdo:SD1155_05160, sdo:SD1155_05735, swa:A284_06125, swa:A284_02780, sdo:SD1155_05730, swa:A284_07320, ag:BAA25266